One subsystem of Path2Models BMID000000141685, a genome-scale metabolic model of Vibrio furnissii (strain DSM 14383 / NCTC 11218): 7 reactions and 21 genes.
The model assigns no subsystems; reactions are grouped by the KEGG pathway of their KEGG reaction, so a group may be only a fragment of its pathway. Arrows are two-way because the pipeline did not curate directions.

- H2O + L-glutamine zwitterion ⇌ NH4(+) + L-glutamate in the intracellular. L-Glutamine amidohydrolase (EC 1.4.1.13, 1.4.7.1, 3.5.1.2, 3.5.1.38, 4.3.3.6, 6.3.5.4, 6.3.5.5), encoded by vfu_A03058 or vfu_A00498 or MetaCyc_GHFS_2573_MONOMER or MetaCyc_GHFS_2865_MONOMER or MetaCyc_GHFS_2866_MONOMER or MetaCyc_GHFS_2867_MONOMER or MetaCyc_GHFS_2868_MONOMER or MetaCyc_GHFS_2880_MONOMER or MetaCyc_GHFS_2881_MONOMER or MetaCyc_GHFS_3020_MONOMER.
- H2O + NAD(+) + L-glutamate ⇌ H(+) + NADH(2-) + NH4(+) + 2-oxoglutarate in the intracellular. L-glutamate:NAD+ oxidoreductase (deaminating) (EC 1.4.1.2, 1.4.1.3, 1.4.1.4), encoded by vfu_A01931 or vfu_A02906 or vfu_A02907 or vfu_A02908 or vfu_A02909.
- H2O + NADP(+) + L-glutamate ⇌ H(+) + NH4(+) + 2-oxoglutarate + NADPH in the intracellular. L-Glutamate:NADP+ oxidoreductase (deaminating) (EC 1.4.1.13, 1.4.1.2, 1.4.1.3, 1.4.1.4), encoded by vfu_A01931 or vfu_A02906 or vfu_A02907 or vfu_A02908 or vfu_A02909 or MetaCyc_GHFS_2865_MONOMER or MetaCyc_GHFS_2866_MONOMER or MetaCyc_GHFS_2867_MONOMER or MetaCyc_GHFS_2868_MONOMER.
- NH4(+) + D-glutamate ⇌ D-glutamine + H2O in the intracellular. D-Glutamine amidohydrolase (EC 3.5.1.2, 3.5.1.35, 3.5.1.38), encoded by vfu_A03058.
- L-glutamate ⇌ D-glutamate in the intracellular. glutamate racemase (EC 5.1.1.3), encoded by vfu_A00488 or MetaCyc_GHFS_498_MONOMER.
- H(+) + ADP + phosphate + UDP-N-acetylmuramoyl-L-alanyl-D-glutamate(4-) ⇌ UDP-N-acetylmuramoyl-L-alaninate(3-) + ATP + D-glutamate in the intracellular. UDP-N-acetylmuramoyl-L-alanine:D-glutamate ligase(ADP-forming) (EC 6.3.2.9), encoded by vfu_A02934 or MetaCyc_GHFS_2893_MONOMER.
- H(+) + UDP-N-acetylmuramoyl-L-alaninate(3-) + ADP + phosphate ⇌ ATP + L-alanine zwitterion + UDP-N-acetyl-alpha-D-muramate in the intracellular. UDP-N-acetylmuramate:L-alanine ligase (ADP-forming) (EC 6.3.2.8), encoded by vfu_A02931 or MetaCyc_GHFS_2890_MONOMER.

Subsystem: D-Glutamine and D-glutamate metabolism